Model Exported from COBRA Toolbox (emilpaulitz/PCM): MetaCyc:pyrimidine ribonucleosides salvage I
Organism: Arabidopsis thaliana
3 reactions and 4 genes.

1. ATP:cytidine 5'-phosphotransferase (R00513), EC 2.7.1.213, 2.7.1.48
   Adenosine 5-triphosphate + Cytidine → Adenosine 5-diphosphate + Cytidine 5-monophosphate + H+, proton  (chloroplast)
   Genes: UKL2 [At3g27190] or UK/UPRT1 [At5g40870]
   Note: Imported from aragem model, gpr from Uniprot

2. cytidine aminohydrolase (R01878), EC 3.5.4.5
   H2O, water + H+, proton + Cytidine → Ammonia + Uridine  (chloroplast)
   Genes: Potri.006G150600 or Potri.018G066400
   Note: Evidence and GPR from Uniprot or BRENDA

3. ATP:uridine 5'-phosphotransferase (R00964), EC 2.7.1.213, 2.7.1.48
   Adenosine 5-triphosphate + Uridine → Adenosine 5-diphosphate + H+, proton + Uridine 5-phosphate  (chloroplast)
   Genes: UKL2 [At3g27190] or UK/UPRT1 [At5g40870]
   Note: Imported from aragem model, gpr from Uniprot

Genes: UKL2, UK/UPRT1, Potri.006G150600, Potri.018G066400